# Pentose and glucuronate interconversions - Vreelandella venusta Y2
KEGG pathway hhh00040
Organism: Vreelandella venusta Y2 (Prokaryotes > Bacteria > other Gammaproteobacteria > Vreelandella)
Genes are placed on KEGG's reference pathway by orthology. The organism may not use every step.
Only part of this genome's gene assignments is listed here.
Class: Metabolism > Carbohydrate metabolism

## Reactions
UDP-glucose <=> UDP-glucuronate. UDP-glucose + H2O + 2 NAD+ <=> UDP-glucuronate + 2 NADH + 2 H+ (R00286, EC 1.1.1.22). Catalysed by UDPglucose 6-dehydrogenase: CLM76_15325, CLM76_17645.
D-Xylulose <=> D-Xylulose 5-phosphate. ATP + D-Xylulose <=> ADP + D-Xylulose 5-phosphate (R01639, EC 2.7.1.17). Catalysed by xylulokinase: xylB (CLM76_11450).
D-Glucose 1-phosphate => UDP-glucose. UTP + D-Glucose 1-phosphate <=> Diphosphate + UDP-glucose (R00289, EC 2.7.7.9). Catalysed by UTP--glucose-1-phosphate uridylyltransferase: CLM76_17610.
D-Xylose => D-Xylonolactone. D-Xylose + NAD+ <=> D-Xylonolactone + NADH + H+ (R01429, EC 1.1.1.175). Catalysed by D-xylose 1-dehydrogenase: CLM76_11205.
D-Xylonate <=> 2-Dehydro-3-deoxy-D-xylonate. D-Xylonate <=> 2-Dehydro-3-deoxy-D-xylonate + H2O (R02429, EC 4.2.1.82). Catalysed by xylonate dehydratase: CLM76_11260.
2,5-Dioxopentanoate => 2-Oxoglutarate. 2,5-Dioxopentanoate + NADP+ + H2O <=> 2-Oxoglutarate + NADPH + H+ (R00264, EC 1.2.1.26). Catalysed by 2,5-dioxopentanoate dehydrogenase: CLM76_11195.
D-Ribulose 5-phosphate <=> D-Xylulose 5-phosphate (R01529, EC 5.1.3.1). Catalysed by ribulose-phosphate 3-epimerase: CLM76_12550.
